Betalain biosynthesis in Methanoregula formicica (strain DSM 22288 / NBRC 105244 / SMSP)
Subsystem of Path2Models BMID000000142471, a genome-scale metabolic model of Methanoregula formicica (strain DSM 22288 / NBRC 105244 / SMSP). It holds 1 reaction and 1 gene.
The model assigns no subsystems; reactions are grouped by the KEGG pathway of their KEGG reaction, so a group may be only a fragment of its pathway. Arrows are two-way because the pipeline did not curate directions.

1. 3,4-Dihydroxy-L-phenylalanine carboxy-lyase, EC 4.1.1.25, 4.1.1.28
   H(+) + L-dopa zwitterion <=> CO(2) + dopamine  (intracellular)
   Genes: mfnA